One subsystem of Model Exported from COBRA Toolbox (emilpaulitz/PCM), a genome-scale metabolic model of an organism or community that the file does not name: 21 reactions and 15 genes.

reaction | equation | compartment | EC | gene rule | PMID
L-alanine:tRNA(Ala) ligase (AMP-forming) | Adenosine 5-triphosphate + L-Alanine + tRNA(Ala) -> Diphosphate, Pyrophosphate + Adenosine 5-monophosphate + L-Alanyl-tRNA | chloroplast | 6.1.1.7 | At5g22800 | -
L-Cysteine:tRNA(Cys) ligase (AMP-forming) | Adenosine 5-triphosphate + Cysteine + tRNA(Cys) <-> Diphosphate, Pyrophosphate + Adenosine 5-monophosphate + L-Cysteinyl-tRNA(Cys) | chloroplast | 6.1.1.16 | At2g31170 | -
L-Methionine:tRNAMet ligase (AMP-forming) | Adenosine 5-triphosphate + L-Methionine + tRNA(Met) <-> Diphosphate, Pyrophosphate + Adenosine 5-monophosphate + L-Methionyl-tRNA | chloroplast | 6.1.1.10 | At3g55400 | -
L-Isoleucine:tRNA(Ile) ligase (AMP-forming) | Adenosine 5-triphosphate + L-Isoleucine + tRNA(Ile) <-> Diphosphate, Pyrophosphate + Adenosine 5-monophosphate + L-Isoleucyl-tRNA(Ile) | chloroplast | 6.1.1.5 | At5g49030 | -
L-Valine:tRNAVal ligase (AMP-forming) | Adenosine 5-triphosphate + L-Valine + tRNA(Val) <-> Diphosphate, Pyrophosphate + Adenosine 5-monophosphate + L-Valyl-tRNA(Val) | chloroplast | 6.1.1.9 | At5g16715 | -
L-Tryptophan -tRNA(Trp) ligase (AMP-forming) | Adenosine 5-triphosphate + L-Tryptophan + tRNA(Trp) <-> Diphosphate, Pyrophosphate + Adenosine 5-monophosphate + L-Tryptophanyl-tRNA(Trp) | chloroplast | 6.1.1.2 | At2g25840 | -
L-glutamine:tRNA(Gln) ligase (AMP-forming) | Adenosine 5-triphosphate + Glutamine + tRNA(Gln) <-> Diphosphate, Pyrophosphate + Adenosine 5-monophosphate + Glutaminyl-tRNA | chloroplast | 6.1.1.18 | - | -
L-histidine:tRNA(His) ligase (AMP-forming) | Adenosine 5-triphosphate + L-Histidine + tRNA(His) <-> Diphosphate, Pyrophosphate + Adenosine 5-monophosphate + L-Histidyl-tRNA(His) | chloroplast | 6.1.1.21 | - | -
L-leucine:tRNA(Leu) ligase (AMP-forming) | Adenosine 5-triphosphate + L-Leucine + tRNA(Leu) <-> Diphosphate, Pyrophosphate + Adenosine 5-monophosphate + L-Leucyl-tRNA | chloroplast | 6.1.1.4 | - | -
L-phenylalanine:tRNA(Ala) ligase (AMP-forming) | Adenosine 5-triphosphate + Phenylalanine + tRNA(Phe) <-> Diphosphate, Pyrophosphate + Adenosine 5-monophosphate + L-Phenylalanyl-tRNA(Phe) | chloroplast | 6.1.1.20 | - | -
L-threonine:tRNA(Thr) ligase (AMP-forming) | Adenosine 5-triphosphate + L-Threonine + tRNA(Thr) <-> Diphosphate, Pyrophosphate + Adenosine 5-monophosphate + L-Threonyl-tRNA(Thr) | chloroplast | 6.1.1.3 | - | -
L-arginine:tRNA(Arg) ligase (AMP-forming) | Adenosine 5-triphosphate + L-Arginine + tRNA(Arg) -> Diphosphate, Pyrophosphate + Adenosine 5-monophosphate + L-Arginyl-tRNA(Arg) | chloroplast | 6.1.1.19 | At4g26300 | -
glycine:tRNA(Gly) ligase (AMP-forming) | Adenosine 5-triphosphate + Glycine + tRNA(Gly) -> Diphosphate, Pyrophosphate + Adenosine 5-monophosphate + Glycyl-tRNA(Gly) | chloroplast | 6.1.1.14 | At3g48110 | -
L-serine:tRNA(Ser) ligase (AMP-forming) | Adenosine 5-triphosphate + Serine + tRNA(Ser) -> Diphosphate, Pyrophosphate + Adenosine 5-monophosphate + L-Seryl-tRNA(Ser) | chloroplast | 6.1.1.11 | At1g11870 | -
L-lysine:tRNALys ligase (AMP-forming) | Adenosine 5-triphosphate + Lysine + tRNA(Lys) -> Diphosphate, Pyrophosphate + Adenosine 5-monophosphate + L-Lysyl-tRNA | chloroplast | 6.1.1.6 | At3g13490 | -
L-asparagine:tRNA(Asn) ligase (AMP-forming) | Adenosine 5-triphosphate + L-Asparagine + tRNA(Asn) -> Diphosphate, Pyrophosphate + Adenosine 5-monophosphate + L-Asparaginyl-tRNA(Asn) | chloroplast | 6.1.1.22 | At4g17300 | -
L-aspartate:tRNA(Asp) ligase (AMP-forming) | Adenosine 5-triphosphate + Aspartate + tRNA(Asp) -> Diphosphate, Pyrophosphate + Adenosine 5-monophosphate + L-Aspartyl-tRNA(Asp) | chloroplast | 6.1.1.12, 6.1.1.23 | At4g33760 | -
L-tyrosine:tRNA(Tyr) ligase (AMP-forming) | Adenosine 5-triphosphate + L-Tyrosine + tRNA(Tyr) -> Diphosphate, Pyrophosphate + Adenosine 5-monophosphate + L-Tyrosyl-tRNA(Tyr) | chloroplast | 6.1.1.1 | At3g02660 | -
L-proline:tRNA(Pro) ligase (AMP-forming) | Adenosine 5-triphosphate + L-Proline + tRNA(Pro) -> Diphosphate, Pyrophosphate + Adenosine 5-monophosphate + L-Prolyl-tRNA(Pro) | chloroplast | 6.1.1.15 | At5g52520 | -
L-glutamate:tRNA(Gln) ligase (AMP-forming) | Adenosine 5-triphosphate + Glutamate + tRNA(Gln) -> Diphosphate, Pyrophosphate + Adenosine 5-monophosphate + L-Glutamyl-tRNA(Gln) | chloroplast | 6.1.1.24 | - | -
Glu-tRNA(Gln):L-glutamine amido-ligase (ADP-forming) | H2O, water + Adenosine 5-triphosphate + Glutamine + L-Glutamyl-tRNA(Gln) -> Adenosine 5-diphosphate + Orthophosphate + Glutamate + H+, proton + Glutaminyl-tRNA | chloroplast | 6.3.5.7 | At3g25660 | -

Genes: At5g22800, At4g26300, At2g31170, At3g48110, At1g11870, At3g13490, At3g55400, At4g17300, At5g49030, At5g16715, At4g33760, At3g02660, At2g25840, At5g52520, At3g25660

Subsystem: Aminoacyl-tRNA biosynthesis